Neuroinflammation and glutamatergic signaling (wikipathways/sr24-curation): genome-scale metabolic model of an organism or community that the file does not name
File WP5083.sbml in the GitHub repository wikipathways/sr24-curation.
Pre-synaptic neurons release glutamate, which acts on various receptors (kainate, metabotropic, AMPA and NMDA), thereby regulating LTP, LDP, neuronal survival and proliferation. Glutamate retro-signaling negatively regulates its exocytotic release. The remainder of glutamate is taken up by astrocytes through EAAT1-4. Glutamine is generated from blood-derived glucose, transported to pre-synaptic neurons and converted into glutamate. Alternatively, glucose is converted into D-serine, which functions as co-agonist for NMDARs and is broken down by DAAO. CNS inflammation induces M1 and M2 microglia, which modulate neuronal and astrocyte function. The relation between neuroinflammation and glutamatergic signaling [STIMULATION:f611c] Invalid interaction type. [STIMULATION:e7533] Invalid interaction type. [STIMULATION:af2aa] Invalid interaction type. [STIMULATION:b1e63] Invalid interaction type. [STIMULATION:ed282] Invalid interaction type. [TRANSCRIPTION_TRANSLATION:d0f2e] Invalid interaction type. [MODIFICATION:dc8cc] Invalid interaction type. [STIMULATION:b97cd] Invalid interaction type. [TRANSCRIPTION_TRANSLATION:b7dc4] Invalid interaction type. [STIMULATION:be16e] Invalid interaction type. [STIMULATION:b7ff7] Invalid interaction type. [TBAR:d37b4] Invalid interaction type. [STIMULATION:f4e17] Invalid interaction type. [STIMULATION:cc010] Invalid interaction type. [TRANSCRIPTION_TRANSLATION:f00db] Invalid interaction type. [TRANSCRIPTION_TRANSLATION:a9c41] Invalid interaction typ

The model has 134 reactions, 308 metabolites and 0 genes. Metabolites by compartment: default 308.

Subsystems (reactions, genes):
- Reactions with no subsystem: 134, 0